RA10 (SystemsBioinformatics/pub-data): quinate degradation II
Organism: Pseudomonas putida KT2440
3 reactions and 5 genes.

reaction | equation | compartment | EC | gene rule | PMID
QUINATE-5-DEHYDROGENASE-RXN: quinate dehydrogenase | NAD+ + L-quinate => 3-dehydroquinate + NADH + H+ | system | 1.1.1.24 | PP_2406 | -
3-DEHYDROQUINATE-DEHYDRATASE-RXN: dehydroquinate dehydratase;3-dehydroquinate dehydratase | 3-dehydroquinate <=> 3-dehydroshikimate + H2O | system | 4.2.1.10 | PP_0560 or PP_2407 or PP_3003 | -
DHSHIKIMATE-DEHYDRO-RXN: 3-dehydroshikimate dehydratase | 3-dehydroshikimate => protocatechuate + H2O | system | 4.2.1.118 | PP_2554 | -